A KEGG organism pathway
Organism: Cupriavidus sp. KK10 (Prokaryotes > Bacteria > Betaproteobacteria > Cupriavidus)
The steps and any description are KEGG's general ones. This genome's genes are matched to them by orthology.

[Interactions and regulation (reference wiring, genes placed by orthology)]
- KB879_26530 [acrA] group (KB879_26530 [acrA], KB879_08455 [acrA], KB879_11635 [acrA], KB879_29100 [acrA], KB879_31030 [acrA], KB879_33355 [acrA]) binds KB879_08460 [acrB] group (KB879_08460 [acrB], KB879_11640 [acrB], KB879_29095 [acrB], KB879_31035 [acrB], KB879_33350 [acrB]).
- The complex of KB879_26530 [acrA] group + KB879_08460 [acrB] group binds KB879_26550 [tolC] group (KB879_26550 [tolC], KB879_35550 [tolC], KB879_33935 [tolC], KB879_22790 [tolC]).
- lpxA activates KDO2-lipid A.

[Genes]
- KB879_13335: glycosyltransferase [K10012; EC 2.4.2.53]
- KB879_13350: 4-deoxy-4-formamido-L-arabinose-phosphoundecaprenol deformylase [K13014; EC 3.5.1.-]
- KB879_03385: N-acetylmuramoyl-L-alanine amidase [K01448; EC 3.5.1.28]
- KB879_18500: DegQ family serine endoprotease [K04771; EC 3.4.21.107]
- KB879_24715: DegQ family serine endoprotease [K04771; EC 3.4.21.107]
- KB879_36030: trypsin-like peptidase domain-containing protein [K04771; EC 3.4.21.107]
- KB879_00690: thiol:disulfide interchange protein DsbA/DsbL [K03673; EC 1.8.4.15]
- KB879_06395: peptidyl-prolyl cis-trans isomerase [K03767; EC 5.2.1.8]
- KB879_26530: efflux RND transporter periplasmic adaptor subunit [K03585]
- KB879_08455: efflux RND transporter periplasmic adaptor subunit [K03585]
- KB879_11635: efflux RND transporter periplasmic adaptor subunit [K03585]
- KB879_29100: efflux RND transporter periplasmic adaptor subunit [K03585]
- KB879_31030: efflux RND transporter periplasmic adaptor subunit [K03585]
- KB879_33355: efflux RND transporter periplasmic adaptor subunit [K03585]
- KB879_08460: efflux RND transporter permease subunit [K18138]
- KB879_11640: efflux RND transporter permease subunit [K18138]
- KB879_29095: multidrug efflux RND transporter permease subunit [K18138]
- KB879_31035: efflux RND transporter permease subunit [K18138]
- KB879_33350: efflux RND transporter permease subunit [K18138]
- KB879_26550: TolC family outer membrane protein [K12340]
- KB879_35550: TolC family outer membrane protein [K12340]
- KB879_33935: TolC family outer membrane protein [K12340]
- KB879_22790: TolC family protein [K12340]
- lpxA (KB879_22295): acyl-ACP--UDP-N-acetylglucosamine O-acyltransferase [K00677; EC 2.3.1.129]

This pathway is Cationic antimicrobial peptide (CAMP) resistance - Cupriavidus sp. KK10.
KEGG pathway cuk01503
Class: Human Diseases > Drug resistance: antimicrobial
